One subsystem of . (ModelSEED/MicrobiomeNotebooks), a genome-scale metabolic model of Subdoligranulum variabile DSM 15176: 14 reactions and 27 genes.
The model file names no subsystems; reactions are grouped by the subsystem or pathway that their identifiers have in BiGG, VMH, KEGG or MetaCyc, so a group may be only a fragment of its pathway.

1. Carbon-dioxide:ammonia ligase (ADP-forming,carbamate-phosphorylating), EC 6.3.4.16, 6.3.4.16-
   H2O + 2 ATP + CO2 + NH3 => 2 ADP + Phosphate + 3 H+ + Carbamoylphosphate  (cytosol)
   Genes: LNLACP_05205

2. L-Alanine:NAD+ oxidoreductase (deaminating), EC 1.4.1.1
   NADH + NH3 + Pyruvate + H+ => H2O + NAD + L-Alanine  (cytosol)

3. L-aspartate:L-glutamine amido-ligase (AMP-forming), EC 6.3.5.4
   H2O + ATP + L-Aspartate + L-Glutamine => PPi + AMP + L-Glutamate + 2 H+ + L-Asparagine  (cytosol)
   Genes: LNLACP_00985 or LNLACP_08280 or LNLACP_09695 or LNLACP_10405 or LNLACP_10420 or LNLACP_05795

4. L-glutamine:D-fructose-6-phosphate isomerase (deaminating), EC 2.6.1.16
   L-Glutamine + D-fructose-6-phosphate <=> L-Glutamate + D-Glucosamine phosphate  (cytosol)
   Genes: LNLACP_12925

5. L-Glutamate:ammonia ligase (ADP-forming), EC 6.3.1.2
   ATP + NH3 + L-Glutamate => ADP + Phosphate + L-Glutamine + H+  (cytosol)
   Genes: LNLACP_08640 or LNLACP_08635 or LNLACP_08640

6. L-Glutamine amidohydrolase, EC 3.5.1.2, 3.5.1.38, 6.3.5.4
   H2O + L-Glutamine => NH3 + L-Glutamate  (cytosol)
   Genes: LNLACP_14685 and LNLACP_01720 and LNLACP_01725

7. L-Glutamate:NADP+ oxidoreductase (deaminating), EC 1.4.1.3, 1.4.1.4
   H2O + NADP + L-Glutamate <=> NADPH + NH3 + 2-Oxoglutarate + H+  (cytosol)
   Genes: LNLACP_10325 or LNLACP_13510 or LNLACP_02095 or LNLACP_13515

8. L-Aspartate:2-oxoglutarate aminotransferase, EC 2.6.1.1
   2-Oxoglutarate + L-Aspartate <=> L-Glutamate + Oxaloacetate  (cytosol)
   Genes: LNLACP_02885 or LNLACP_04215 or LNLACP_07360 or LNLACP_10000 or LNLACP_13120 or LNLACP_07360

9. L-Glutamate:NADP+ oxidoreductase (transaminating), EC 1.4.1.13
   NADP + 2 L-Glutamate <=> NADPH + 2-Oxoglutarate + L-Glutamine + H+  (cytosol)
   Genes: (LNLACP_02095 or LNLACP_13515) and LNLACP_13510

10. L-Asparagine amidohydrolase, EC 3.5.1.1, 3.5.1.38
   H2O + L-Asparagine => NH3 + L-Aspartate  (cytosol)
   Genes: LNLACP_02480

11. L-Aspartate:ammonia ligase (AMP-forming), EC 6.3.1.1, 6.3.5.4
   ATP + NH3 + L-Aspartate => PPi + AMP + 2 H+ + L-Asparagine  (cytosol)
   Genes: LNLACP_01565

12. aspartate racemase, EC 5.1.1.13
   L-Aspartate <=> D-Aspartate  (cytosol)
   Genes: LNLACP_05105

13. L-Citrulline:L-aspartate ligase (AMP-forming), EC 6.3.4.5
   ATP + L-Aspartate + Citrulline => PPi + AMP + 2 H+ + L-Argininosuccinate  (cytosol)
   Genes: LNLACP_05905

14. 2-(Nomega-L-arginino)succinate arginine-lyase (fumarate-forming), EC 4.3.2.1
   L-Argininosuccinate <=> L-Arginine + Fumarate  (cytosol)
   Genes: LNLACP_05900

Genes: LNLACP_00985, LNLACP_08280, LNLACP_09695, LNLACP_10405, LNLACP_10420, LNLACP_05795, LNLACP_05900, LNLACP_01565, LNLACP_12925, LNLACP_05105, LNLACP_08640, LNLACP_08635, LNLACP_05205, LNLACP_14685, LNLACP_01720, LNLACP_01725, LNLACP_10325, LNLACP_13510, LNLACP_02095, LNLACP_13515, LNLACP_02885, LNLACP_04215, LNLACP_07360, LNLACP_10000, LNLACP_13120, LNLACP_05905, LNLACP_02480

Subsystem: Alanine, aspartate and glutamate metabolism